A KEGG organism pathway
Organism: Burkholderia multivorans ATCC BAA-247 (Prokaryotes > Bacteria > Betaproteobacteria > Burkholderia)
The steps and any description are KEGG's general ones. This genome's genes are matched to them by orthology.

[Interactions and regulation (reference wiring, genes placed by orthology)]
NP80_768 [MMAB] activates Cob(II)alamin by binding.

[Genes]
NP80_768: cob(I)alamin adenosyltransferase, putative [K00798; EC 2.5.1.17]
NP80_3034: homocysteine S-methyltransferase family protein [K00548; EC 2.1.1.13]
metH (NP80_3035): methionine synthase [K00548; EC 2.1.1.13]

The pathway described above: Cobalamin transport and metabolism - Burkholderia multivorans ATCC BAA-247
KEGG pathway bmul04980
Class: Organismal Systems > Digestive system
